AGORA2 Bacteroides ovatus SD CC 2a: Exchange/demand reaction
Organism: Bacteroides ovatus SD CC 2a
490 reactions and 109 genes.

- ATP + H2O -> ADP + H+ + phosphate in the cytosol. Demand for ATP, Cytosolic, no gene assigned. MetaNetX MNXR892.
- -> DNA replication in the cytosol. DNA replication, encoded by (702444.3.peg.118 and 702444.3.peg.2152 and 702444.3.peg.3112) or (702444.3.peg.1704 and 702444.3.peg.2020 and 702444.3.peg.2103 and 702444.3.peg.2688 and 702444.3.peg.3002 and 702444.3.peg.33 and 702444.3.peg.3863 and 702444.3.peg.3878 and 702444.3.peg.400 and 702444.3.peg.4375 and 702444.3.peg.4433 and 702444.3.peg.636) or (702444.3.peg.2186 and 702444.3.peg.3341) or 702444.3.peg.3039 or (702444.3.peg.3343 and 702444.3.peg.3961) or (702444.3.peg.405 and 702444.3.peg.948) or 702444.3.peg.4567 or 702444.3.peg.4696.
- -> Protein biosynthesis in the cytosol. Protein biosynthesis, encoded by (702444.3.peg.1001 and 702444.3.peg.1035 and 702444.3.peg.1136 and 702444.3.peg.1304 and 702444.3.peg.1609 and 702444.3.peg.1774 and 702444.3.peg.1827 and 702444.3.peg.1849 and 702444.3.peg.1962 and 702444.3.peg.1963 and 702444.3.peg.1974 and 702444.3.peg.1975 and 702444.3.peg.1998 and 702444.3.peg.2318 and 702444.3.peg.2332 and 702444.3.peg.2333 and 702444.3.peg.2334 and 702444.3.peg.257 and 702444.3.peg.2614 and 702444.3.peg.2754 and 702444.3.peg.3038 and 702444.3.peg.3149 and 702444.3.peg.3478 and 702444.3.peg.372 and 702444.3.peg.3916 and 702444.3.peg.3917 and 702444.3.peg.3918 and 702444.3.peg.4054 and 702444.3.peg.416 and 702444.3.peg.4182 and 702444.3.peg.4256 and 702444.3.peg.4257 and 702444.3.peg.4258 and 702444.3.peg.4615 and 702444.3.peg.465 and 702444.3.peg.4693 and 702444.3.peg.4876 and 702444.3.peg.551 and 702444.3.peg.673 and 702444.3.peg.734 and 702444.3.peg.736 and 702444.3.peg.737 and 702444.3.peg.952 and 702444.3.peg.956 and 702444.3.peg.963 and 702444.3.peg.964 and 702444.3.peg.965 and 702444.3.peg.969 and 702444.3.peg.970 and 702444.3.peg.972 and 702444.3.peg.973 and 702444.3.peg.974 and 702444.3.peg.975 and 702444.3.peg.976 and 702444.3.peg.977 and 702444.3.peg.978 and 702444.3.peg.979 and 702444.3.peg.980 and 702444.3.peg.981 and 702444.3.peg.982 and 702444.3.peg.983 and 702444.3.peg.984 and 702444.3.peg.985 and 702444.3.peg.986 and 702444.3.peg.987 and 702444.3.peg.988 and 702444.3.peg.989 and 702444.3.peg.990 and 702444.3.peg.991 and 702444.3.peg.992 and 702444.3.peg.996 and 702444.3.peg.997 and 702444.3.peg.998 and 702444.3.peg.999) or (702444.3.peg.1001 and 702444.3.peg.1035 and 702444.3.peg.1136 and 702444.3.peg.1304 and 702444.3.peg.1609 and 702444.3.peg.1774 and 702444.3.peg.1827 and 702444.3.peg.1849 and 702444.3.peg.1963 and 702444.3.peg.1974 and 702444.3.peg.1975 and 702444.3.peg.1998 and 702444.3.peg.2318 and 702444.3.peg.2332 and 702444.3.peg.2333 and 702444.3.peg.2334 and 702444.3.peg.2614 and 702444.3.peg.2754 and 702444.3.peg.3038 and 702444.3.peg.3149 and 702444.3.peg.3478 and 702444.3.peg.372 and 702444.3.peg.3916 and 702444.3.peg.3917 and 702444.3.peg.3918 and 702444.3.peg.4054 and 702444.3.peg.416 and 702444.3.peg.4182 and 702444.3.peg.4256 and 702444.3.peg.4257 and 702444.3.peg.4258 and 702444.3.peg.4615 and 702444.3.peg.465 and 702444.3.peg.4693 and 702444.3.peg.4876 and 702444.3.peg.551 and 702444.3.peg.673 and 702444.3.peg.734 and 702444.3.peg.736 and 702444.3.peg.737 and 702444.3.peg.952 and 702444.3.peg.956 and 702444.3.peg.963 and 702444.3.peg.964 and 702444.3.peg.965 and 702444.3.peg.969 and 702444.3.peg.970 and 702444.3.peg.972 and 702444.3.peg.973 and 702444.3.peg.974 and 702444.3.peg.975 and 702444.3.peg.976 and 702444.3.peg.977 and 702444.3.peg.978 and 702444.3.peg.979 and 702444.3.peg.980 and 702444.3.peg.981 and 702444.3.peg.982 and 702444.3.peg.983 and 702444.3.peg.984 and 702444.3.peg.985 and 702444.3.peg.986 and 702444.3.peg.987 and 702444.3.peg.988 and 702444.3.peg.989 and 702444.3.peg.990 and 702444.3.peg.991 and 702444.3.peg.992 and 702444.3.peg.996 and 702444.3.peg.997 and 702444.3.peg.998 and 702444.3.peg.999).
- -> RNA transcription in the cytosol. RNA transcription, encoded by 702444.3.peg.1000 and 702444.3.peg.1301 and 702444.3.peg.1768 and 702444.3.peg.1769 and 702444.3.peg.2343 and 702444.3.peg.2344 and 702444.3.peg.3057 and 702444.3.peg.404 and 702444.3.peg.4915 and 702444.3.peg.966 and 702444.3.peg.967.
Boundary reactions, cytosol, leaves the system: 2-(Hydroxymethyl)phenol; 4-Hydroxy-benzyl alcohol; S-Adenosyl-4-methylthio-2-oxobutanoate; Adenosylcobalamin; Biotin; 5-Deoxyadenosine; KDO(2)-lipid IV(A) with laurate; Protoheme; [ThiS protein].
Boundary reactions, extracellular space, both ways: (S)-propane-1,2-diol; 1-hydroxy S-ibuprofen; 1-hydroxy S-ibuprofen-glucuronide; 1-OH-midazolam-glucuronide; 1-OH-midazolam; 2-hydroxy-atorvastatin-acid / ortho-hydroxy-atorvastatin acid; 2-hydroxy-atorvastatin-acyl-glucuronide; 2-hydroxy-atorvastatin-lactone / ortho-hydroxy-atorvastatin lactone; 2-hydroxy-atorvastatin-lactone-glucuronide; 2-hydroxy-S-ibuprofen; 2-hydroxy S-ibuprofen-glucuronide; 2-Hydroxycarbamazepine; 2-Hydroxy Carbamazepine Glucuronide; 2-Hydroxymetronidazole; 2-Hydroxymetronidazole Glucuronide; 3-hydroxy S-ibuprofen; 3-hydroxy S-ibuprofen-glucuronide; 3-methoxy-acetaminophen; 3-Hydroxycarbamazepine; 3-Hydroxy Carbamazepine Glucuronide; 3-Hydroxydesloratadine; 3-Hydroxydesloratadine Glucuronide; 3-Hydroxy N-Desethylamiodarone (3-Hydroxy_MDEA) (M8); 3-Hydroxy N-Desethylamiodarone Glucuronide (3-Hydroxy_MDEA_Glc) (M15); 3-Hydroxymorphinan; 3-Hydroxymorphinan O-Glucuronide; 4-Aminobenzoate; 4-Dehydroxytempol; 4-Dehydroxytempol 1-O-Glucuronide; 4-OH-midazolam-glucuronide; 4-Hydroxydiclofenac; 4-Hydroxydiclofenac Glucuronide; 4-Hydroxybenzyl Ketoprofen; 4-Hydroxybenzyl Ketoprofen Glucuronide; 4-Hydroxy Levamisole (M1); 4-Hydroxy Levamisole Glucuronide; 4-Hydroxymethamphetamine; 4-Hydroxymethamphetamine Glucuronide; 4-Hydroxypropanolol; 4-Hydroxypropranolol Glucuronide; 4-Hydroxytriazolam; 4-Hydroxy Triazolam Glucuronide; 4-Hydroxyvoriconazole; 4-Hydroxyvoriconazole Glucuronide; 4-OH-midazolam; 5-Hydroxy-Sulfapyridine; 5-Hydroxy-Sulfapyridine-O-Glucuronide; 5-hydroxy-fluvastatin; 5-hydroxy-fluvastatin-glucuronide; 6-beta-OH-gliclazide; 6-beta-OH-gliclazide-glucuronide; 6-hydroxy-fluvastatin; 6-hydroxy-fluvastatin-glucuronide; 7-Aminoclonazepam; 7-beta-OH-gliclazide; 7-beta-OH-gliclazide-glucuronide; 7-Dehydrochenodeoxycholate; 3alpha,12alpha-Dihydroxy-7-oxo-5beta-cholanate; 7-hydroxy-Efavirenz; 7-hydroxy-Efavirenz Glucuronide; 8,14-Dihydroxyefavirenz; 8,14-Dihydroxyefavirenz Glucuronide; 8-hydroxy-Efavirenz; 8-hydroxy-Efavirenz Glucuronide; chenodeoxycholate; N-Hydroxylated Phenacetin; N-Hydroxylated Phenacetin Glucuronide; R-6-Hydroxywarfarin; R-6-Hydroxywarfarin Glucuronate; R-7-Hydroxywarfarin; R-7-Hydroxy Warfarin Glucuronate; R-8-Hydroxywarfarin; R-8-Hydroxywarfarin Glucuronate; S-4-Hydroxywarfarin; S-4-Hydroxywarfarin Glucuronate; S-6-Hydroxywarfarin; S-6-Hydroxywarfarin Glucuronate; Acetate; Acetyl 4-Aminobenzoylglycine; Acetyl 4-Aminobenzoylglycine Glucuronide; Acetaldehyde; acetaminophen/ paracetamol; Acetaminophen Glucuronide; Acetaminophen glucuronide; Adenine; Adenosine; Adenosylcobalamin; 2-Oxoglutarate; L-alanine; 4-Hydroxyalprazolam; 4-Hydroxyalprazolam Glucuronide; Alpha-Hydroxyalprazolam; Alpha-Hydroxyalprazolam Glucuronide; Desmethylalfentanil (AM14); Desmethylalfentanil Glucuronide (AM14 Glucuronide); AM1c (cyclosporine); AM1c-glucuronide (cyclosporine); N-(4-Hydroxyphenyl)Propanamide (AM5); N-(4-Hydroxyphenyl)Propanamide Glucuronide (AM5 Glucuronide); Desmethylnoralfentanil (AM6); Desmethylnoralfentanil Glucuronide (AM6 Glucuronide); Amiodarone; Carboxylamiodarone (M12); Carboxylamiodarone Glucuronide (M19); Amiodarone Glucuronide (M16); 4-Aminobenzoylglycine; 4-Aminobenzoylglycine Glucuronide; Oxidation Product Of M3 M6; Amantadine M6 Glucuronide; Amylopectin, 900 repeat units; amylose (n=300 repeat units, alpha-1,4-glc); 7-Amino Nitrozepam; L-arabinose; Arabinotriose; Arsenobetaine; atorvastatin-acid; atorvastatin-acyl-glucuronide / G2; atorvastatin-ether-glucuronide -G1; atorvastatin-lactone; atorvastatin-lactone-ether-glucuronide / G3; (Bis-(P-Hydroxyphenyl)-Pyridyl-2-Methane; Bis-(P-Hydroxy-Phenyl)-Pyridyl-2-Methane Glucuronide; BILR 355; BILR M10; BILR M12; BILR M14; BILR M15; BILR M16; BILR M7; Brivudine; Bosentan; Bosentan Glucuronide; (E)-5-(2-Bromovinyl)Uracil; benzoate; Benzoic Acid Glucuronide; calcium(2+); S-carboxy ibuprofen; S-carboxy ibuprofen glucuronide; Cob(I)alamin; Cob(II)alamin; Carbamazepine; Carbamazepine Glucuronide; Cadmium; CD6168; CD6168 Glucuronide; cellobiose; Chloramphenicol; Chloramphenicol 3-Glucuronide; Cholate; Citrate.
Boundary reactions, extracellular space, both ways: Chloride; Celecoxib; Carboxycelecoxib; Carboxycelecoxib Glucuronide; Celecoxib Glucuronide; Clopidogrel Carboxylic Acid; Clopidogrel Acyl-Beta-D-Glucuronide; Carbon dioxide; Co2+; chromate; cerivastatin-M1; cerivastatin-M23; crotonobetaine; Cu2+; cerivastatin-M1-glucuronide; cerivastatin-M23-glucuronide; L-cysteine; Cytidine; Clonazepam; Deaminated Amiodarone (M5); Deaminated Amiodarone Glucuronide (M14); 2-deoxyadenosine; Diclofenac; Diclofenac Acyl Glucuronide; Deoxycytidine; Di-N-Desethylamiodarone (DDEA); Di-N-Desethylamiodarone Glucuronide Conjugate (DDEA_Glc); Desmethylastemizole; Desmethylastemozole Glucuronide; Gemcitabine; 2,2-Difluorodeoxyuridine; glycochenodeoxycholate; Deoxyguanosine; Digoxin; Digoxin 16-Glucuronide; Deoxyinosine; Deleobuvir; Deleobuvir Glucuronide; 5-O-Desmethyl Donepezil; 6-O-Desmethyldonepezil; Donepezil Metabolite M11; Donepezil Metabolite M12; Donepezil Metabolite M13; Donepezil Metabolite M14; Donepezil Metabolite M9; Etravarine Dihydroxylated (M4, M5, M6); Etravarine Dihydroxylated Glucuronide; Dihydroxyvoriconazole; Dihydroxyvoriconazole Glucuronide; Deoxyuridine; Dextrorphan; Dextrorphan O-Glucuronide; Efavirenz; Efavirenz Glucuronide; Eltrombopag; Eltrombopag Glucuronide (M2); Eltrombopag M3 (Glucuronide Conjugate); Eltrombopag M4 (Glucuronide Conjugate); Estradiol c; 17beta-estradiol 3-glucosiduronic acid; Estriol c; 16-Glucuronide-estriol; Estrone cytosol; estrone 3-glucosiduronic acid; Ezetimibe; Ezetimibe Glucuronide; Fe2+; Fe3+; Formate; D-Fructose; L-fucose; Fumarate; fluvastatin; fluvstatin-glucuronide; des-isopropyl-dihydro-fluvastatin-tetranor; des-isopropyl-dihydro-fluvastatin-tetranor-glucuronide; D-Galactose; galactitol; D-Galacturonate; gamma-butyrobetaine; glycolaldehyde; glycocholate; glucuronide-conjugate of 3-methoxy-acetaminophen; D-glucose; D-glucuronate; Galantamine; Galantamine Glucuronide; L-glutamate; Glycine; glycine betaine; Glycerol; Gemfibrozil; Gemfibrozil 1-O-Beta-Glucuronide; Gemfibrozil M1 (4-Ring Hydroxylated Metabolite); Gemfibrozil M2 (Benzyl Alcohol Metabolite); Gemfibrozil M3 (Benzoic Acid Metabolite); M3 Glucuronide; M2 Glucuronide; M1 Glucuronide; Guanosine; glucuronide-thiomethyl-acetaminophen conjugate; Guanine; proton; Hydrogen; Water; Hydrogen sulfide; Hg2+; L-histidine; Hesperetin; Hesperetin 3,7-Diglucuronide; Hesperetin 3-O-Glucuronide (Aglycone Of Hesperidin); Hesperetin 3-O-Sulfate; Hesperetin 3-O-Glucuronide 7-Sulfate; Hesperetin 7-O-Glucuronide (Aglycone Of Hesperidin); Hesperetin 7-O-Sulfate; Hesperetin 7-O-Glucuronide 3-Sulfate; Hypoxanthine; ibuprofen-S; ibuprofen acyl glucuronide; Indomethacin; Indomethacin Glucuronide; Indole; Inosine; Indinavir; Indanyl Glucuronide M1; Isobutyrate, 2-Methylpropanoate; Isocaproate; Isosorbide 5-Mononitrate; Isosorbide 5-Mononitrate 2-Beta-D-Glucuronide; Isovalerate, 3-Methylbutanoate; potassium; Kestose (2 fru, 1 glc inulin-type fructo-oligosaccharide); Kestopentaose (4 fru, 1 glc inulin-type fructo-oligosaccharide); Kestotetraose (3 fru, 1 glc inulin-type fructo-oligosaccharide); Ketoprofen (2-(3-Benzoylphenyl)Propionic Acid); Ketoprofen Glucuronide; D-lactate; L-lactate; Lactulose; Lactose; L-leucine; Losartan-E3174/ losartan-M6; Losartan; Losartan-N1-glucuronide; Losartan-M4 (glucuronide derivative); Losartan-N2-glucuronide / Losartan-M7; L-lysine; L-malate; Maltose; maltotriose.
Boundary reactions, extracellular space, both ways: D-Mannose; mannotriose (beta-1,4); Midazolam; Midazolam Glucuronide; Midazolam-Glucuronide; methanol; L-methionine; magnesium; Misonidazole; Misonidazole Glucuronide; Mn2+; D-Mannitol; Menaquinone 7; Menaquinone 8; Morphine; Morphine 3-Glucuronide; Morphine 6-Glucuronide; Metronidazole; Metronidazole Beta-D-Glucuronide; Sodium; Nicotinate; Nicotinamide; Nitrosochloramphenicol; Ammonium; Nitrite; Nisoldipine (M5); Nisoldipine (M5) Glucuronide; Norverapamil; Norverapamil Glucuronide; Nitrazepam, Benzalin, Neozepam; O2; O-Desmethylepigalantamine; O-Desmethylepigalantamine Glucuronide; O-Desmethylgalantamine; O-Desmethylgalantamine Glucuronide; Etravarine Monohydroxylated (M1, M2, M3); Etravarine Monohydroxylated Glucuronide (M7); P-Hydroxyphenobarbital; Phenobarbital O-Glucuronide; Lead; p-Cresol; pectins; L-phenylalanine; p-hydroxyphenylpropionic acid; 3-(3-Hydroxyphenyl)Propionate Glucuronide; Phenacetin Glucuronide; hydrogenphosphate; Pimelate; Propionate; Diphosphate; L-proline; Probenecid; Probenecid Acyl Beta-D-Glucuronide; Prontosil; Prontosil Glucuronide; Propranolol; Propranolol Glucuronide; Paroxetine Mi; Paroxetine Mii; Paroxetine Mii Glucuronide; Paroxetine Mi Glucuronide; D-Psicose; Putrescine; pitavastatin; pitavastatin-glucuronide; pullulan (n=1200 repeat units, alpha-1,4 and alph-1,6 bounds); pravastatin; pravastatin glucuronide; Pyridoxamine; Pyridoxal; Pyridoxine; Ubiquinone-8; R406; Lactam N-Glucuronide Of R406; R529; Glucuronide R529; R788 (Fostamatinib); Raffinose; Regorafenib; regorafenib-N-ß-glucuronide; Repaglinide; Repaglinide Acyl-Beta-D-Glucuronide; L-Rhamnose; SKF 104557 (N-Despropyl Ropinirole); SKF 104557 Carbamyl Glucuronide; SKF 96990; SKF 96990 Glucuronide; Hydroxy Ropinirole; SKF 89124 Glucuronide; rosuvastatin; rosuvastatin-glucuronide; Salicin; Sb-611855 (Intermediate Of M3); Sb_Y (Intermediate Of M4); D-glucitol; SCH 488128; SCH 57871; SCH 57871 Glucuronide; Nw 1689 (N-Dealkylated Safinamide); Nw 1689 Acyl Glucuronide; Sulfathiazole; Sulfathiazole Glucuronide; Siroheme; simvastatin-acyl-glucuronide; 2-Sulfamoylacetylphenol; 2-Sulfamoylacetylphenol Glucuronide; simvastatin dihydroxy acid form; SN-38; SN38 glucuronide; sulfate; Spermidine; Sulfinpyrazone; Sulfinpyrazone Glucuronide; Sulfinpyrazone Sulfone; Sulfinpyrazone Sulfone Glucuronide; Sorivudine; Sitagliptin; Sitagliptin M3 (Ether Glucuronide Conjugate Of A Hydroxylated Derivative); Sitagliptin M4 (N-Carbomyl Glucuronide Conjugate); Stachyose; Succinate; Sucrose; N-(2-Methyl-3-Chlorophenyl)-Anthranilic Acid; Taurine; taurocholate; taurochenodeoxycholate; Troglitazone; Troglitazone Glucuronide; thiomethyl-sulphoxide-conjugate-acetaminophen; Thymidine; Tolfenamic Acid; Tolfenamic Acid 1A; Tolfenamic Acid 1B; Tolfenamic Acid 1X; Tolfenamic Acid 2; Tolfenamic Acid 2A; Tolfenamic Acid 3; Tolfenamic Acid 4; N-(2-Hydroxymethyl-3-Chlorophenyl)-Anthranilic Acid; N-(2-Hydroxymethyl-3-Chloro-4-Hydroxyphenyl)-Anthranilic Acid; N-(2-Formyl-3-Chlorophenyl) Anthranilic Acid; N-(2-Methyl-3- Chloro-4-Hydroxyphenyl)-Anthranilic Acid; Tolfenamic Acid M4A; N-(2-Methyl-3-Chloro-5-Hydroxyphenyl)-Anthranilic Acid; Tolfenamic Acid M5A; Tolfenamic Acid M5B; N-(2-Carboxy-3-Chlorophenyl)-Anthranilic Acid; N-(2-Methyl-3-Chloro-4-Metoxyphenyl)-Anthranilic Acid; Telmisartan; Telmisartan Glucuronide.
Boundary reactions, extracellular space, both ways: thiomethyl-conjugate-acetaminophen; Tolcapone; Tolcapone N-Acetyl Amino Metabolite; Tolcapone N-Acetyl Amino Glucuronide; Tolcapone Amine Derivative; Tolcapone Amine Glucuronide; Tolcapone 3-Beta-D-Glucuronide; Tempol 1-O-Glucuronide And 4-O-Glucoside; Tempol 4-O-Glucoside; Tempol 4-O-Glucuronide; Tempol Hydroxylamine; Trehalose; L-tryptophan; thiomethyl-sulphoxide-acetaminophen-glucuronide; L-tyrosine; uracil; Urea; Uridine; L-valine; Xanthine; aldehydo-D-xylose; Oat spelt xylan; Xyloglucan; Zinc.
Boundary reactions, cytosol, both ways: Produced biomass; Sulfur; Thiocarboxy-[ThiS protein].

Genes: 702444.3.peg.118, 702444.3.peg.2152, 702444.3.peg.3112, 702444.3.peg.1704, 702444.3.peg.2020, 702444.3.peg.2103, 702444.3.peg.2688, 702444.3.peg.3002, 702444.3.peg.33, 702444.3.peg.3863, 702444.3.peg.3878, 702444.3.peg.400, 702444.3.peg.4375, 702444.3.peg.4433, 702444.3.peg.636, 702444.3.peg.2186, 702444.3.peg.3341, 702444.3.peg.3039, 702444.3.peg.3343, 702444.3.peg.3961, 702444.3.peg.405, 702444.3.peg.948, 702444.3.peg.4567, 702444.3.peg.4696, 702444.3.peg.1001, 702444.3.peg.1035, 702444.3.peg.1136, 702444.3.peg.1304, 702444.3.peg.1609, 702444.3.peg.1774, 702444.3.peg.1827, 702444.3.peg.1849, 702444.3.peg.1962, 702444.3.peg.1963, 702444.3.peg.1974, 702444.3.peg.1975, 702444.3.peg.1998, 702444.3.peg.2318, 702444.3.peg.2332, 702444.3.peg.2333, 702444.3.peg.2334, 702444.3.peg.257, 702444.3.peg.2614, 702444.3.peg.2754, 702444.3.peg.3038, 702444.3.peg.3149, 702444.3.peg.3478, 702444.3.peg.372, 702444.3.peg.3916, 702444.3.peg.3917, 702444.3.peg.3918, 702444.3.peg.4054, 702444.3.peg.416, 702444.3.peg.4182, 702444.3.peg.4256, 702444.3.peg.4257, 702444.3.peg.4258, 702444.3.peg.4615, 702444.3.peg.465, 702444.3.peg.4693, 702444.3.peg.4876, 702444.3.peg.551, 702444.3.peg.673, 702444.3.peg.734, 702444.3.peg.736, 702444.3.peg.737, 702444.3.peg.952, 702444.3.peg.956, 702444.3.peg.963, 702444.3.peg.964, 702444.3.peg.965, 702444.3.peg.969, 702444.3.peg.970, 702444.3.peg.972, 702444.3.peg.973, 702444.3.peg.974, 702444.3.peg.975, 702444.3.peg.976, 702444.3.peg.977, 702444.3.peg.978, 702444.3.peg.979, 702444.3.peg.980, 702444.3.peg.981, 702444.3.peg.982, 702444.3.peg.983, 702444.3.peg.984, 702444.3.peg.985, 702444.3.peg.986, 702444.3.peg.987, 702444.3.peg.988, 702444.3.peg.989, 702444.3.peg.990, 702444.3.peg.991, 702444.3.peg.992, 702444.3.peg.996, 702444.3.peg.997, 702444.3.peg.998, 702444.3.peg.999, 702444.3.peg.1000, 702444.3.peg.1301, 702444.3.peg.1768, 702444.3.peg.1769, 702444.3.peg.2343, 702444.3.peg.2344, 702444.3.peg.3057, 702444.3.peg.404, 702444.3.peg.4915, 702444.3.peg.966, 702444.3.peg.967